One subsystem of Path2Models BMID000000141132, a genome-scale metabolic model of Acidithiobacillus ferrivorans SS3: 3 reactions and 8 genes.
The model assigns no subsystems; reactions are grouped by the KEGG pathway of their KEGG reaction, so a group may be only a fragment of its pathway. Arrows are two-way because the pipeline did not curate directions.

- H(+) + 5'-S-methyl-5'-thioadenosine + spermine(4+) ⇌ spermidine(3+) + S-adenosylmethioninaminium in the intracellular. S-adenosylmethioninamine:spermidine 3-aminopropyltransferase (EC 2.5.1.16, 2.5.1.22), encoded by Acife_1238 or Acife_2888 or MetaCyc_GH39_2939_MONOMER.
- H(+) + diphosphate(3-) + AMP + (R)-pantothenate ⇌ beta-alanine zwitterion + ATP + (R)-pantoate in the intracellular. (R)-Pantoate:beta-alanine ligase (AMP-forming) (EC 6.3.2.1), encoded by Acife_2047 or MetaCyc_GH39_2077_MONOMER.
- H(+) + L-aspartate(1-) ⇌ CO(2) + beta-alanine zwitterion in the intracellular. L-aspartate 1-carboxy-lyase (beta-alanine-forming) (EC 4.1.1.11, 4.1.1.15), encoded by Acife_2615 or Acife_3095 or MetaCyc_GH39_3151_MONOMER.

Genes: Acife_1238, Acife_2888, MetaCyc_GH39_2939_MONOMER, Acife_2047, MetaCyc_GH39_2077_MONOMER, Acife_2615, Acife_3095, MetaCyc_GH39_3151_MONOMER

Subsystem: beta-Alanine metabolism